AGORA2 Enterococcus faecium E2883: Plant polysaccharide degradation
Organism: Enterococcus faecium E2883
7 reactions and 3 genes.

reaction | equation | compartment | EC | gene rule | PMID
ARABASE3e: arabinotriose arabinosidase | Arabinotriose + 2 H2O → 3 L-arabinose | extracellular space | 3.2.1.55 | OKK_RS15455 or OKK_RS15430 | -
GALS3: a-galactosidase (melibiose) | H2O + Melibiose → D-Galactose + D-glucose | cytosol | 3.2.1.22 | OKK_RS11905 | -
STYSGH: a-galactosidase (stachyose) | H2O + Stachyose ⇌ D-Galactose + Raffinose | cytosol | 3.2.1.22 | OKK_RS11905 | -
RAFGH: Raffinose galactohydrolase | H2O + Raffinose → D-Galactose + Sucrose | cytosol | 3.2.1.22 | OKK_RS11905 | -
KESTOASEe: Beta-2-1 fructan degradation, extracellular | 2 H2O + Kestose (2 fru, 1 glc inulin-type fructo-oligosaccharide) → 2 D-Fructose + D-glucose | extracellular space | 3.2.1.65 | - | -
KESTOPTASEe: Beta-2-1 fructan degradation, extracellular | 4 H2O + Kestopentaose (4 fru, 1 glc inulin-type fructo-oligosaccharide) → 4 D-Fructose + D-glucose | extracellular space | 3.2.1.65 | - | -
KESTOTTRASEe: Beta-2-1 fructan degradation, extracellular | 3 H2O + Kestotetraose (3 fru, 1 glc inulin-type fructo-oligosaccharide) → 3 D-Fructose + D-glucose | extracellular space | 3.2.1.65 | - | -

Genes: OKK_RS15455, OKK_RS15430, OKK_RS11905